One subsystem of AGORA2 Bacteroides vulgatus ERR2221267, a genome-scale metabolic model of Bacteroides vulgatus ERR2221267, version 2.01: 12 reactions and 12 genes.

- N6-(1,2-Dicarboxyethyl)-AMP <=> AMP + Fumarate in the cytosol. adenylsuccinate lyase (EC 4.3.2.2), encoded by ERR2221267.contigs.RAST.CDS.1411. Rhea 16856; KEGG R01083; MetaNetX MNXR95493.
- (S)-2-[5-Amino-1-(5-phospho-D-ribosyl)imidazole-4-carboxamido]succinate <=> 5-Amino-1-(5-Phospho-D-ribosyl)imidazole-4-carboxamide + Fumarate in the cytosol. adenylosuccinate lyase (EC 4.3.2.2), encoded by ERR2221267.contigs.RAST.CDS.1411. MetaNetX MNXR95494.
- 10-Formyltetrahydrofolate + 5-Amino-1-(5-Phospho-D-ribosyl)imidazole-4-carboxamide <=> 5-Formamido-1-(5-phospho-D-ribosyl)imidazole-4-carboxamide + 5,6,7,8-Tetrahydrofolate in the cytosol. Phosphoribosylaminoimidazolecarboxamide Formyltransferase (EC 2.1.2.3), encoded by (ERR2221267.contigs.RAST.CDS.2323 or ERR2221267.contigs.RAST.CDS.1938) and (ERR2221267.contigs.RAST.CDS.1938 or ERR2221267.contigs.RAST.CDS.2323). Rhea 22195; KEGG R04560; MetaNetX MNXR95639.
- Water + IMP <=> 5-Formamido-1-(5-phospho-D-ribosyl)imidazole-4-carboxamide in the cytosol. IMP Cyclohydrolase (EC 2.1.2.3, 3.5.4.10), encoded by (ERR2221267.contigs.RAST.CDS.1938 or ERR2221267.contigs.RAST.CDS.2323) and (ERR2221267.contigs.RAST.CDS.2323 or ERR2221267.contigs.RAST.CDS.1938). Rhea 18448; KEGG R01127; MetaNetX MNXR100783.
- L-glutamine + Water + 5-Phospho-alpha-D-ribose 1-diphosphate => L-glutamate + Diphosphate + 5-Phospho-beta-D-ribosylamine in the cytosol. Glutamine Phosphoribosyldiphosphate Amidotransferase (EC 2.4.2.14), encoded by ERR2221267.contigs.RAST.CDS.974 or ERR2221267.contigs.RAST.CDS.496. Rhea 14908; KEGG R01072; MetaNetX MNXR100287.
- ATP + Glycine + 5-Phospho-beta-D-ribosylamine => ADP + N1-(5-Phospho-D-ribosyl)glycinamide + proton + hydrogenphosphate in the cytosol. phosphoribosylglycinamide synthetase (EC 6.3.4.13), encoded by ERR2221267.contigs.RAST.CDS.3140. MetaNetX MNXR69784.
- 10-Formyltetrahydrofolate + N1-(5-Phospho-D-ribosyl)glycinamide => N2-Formyl-N1-(5-phospho-D-ribosyl)glycinamide + proton + 5,6,7,8-Tetrahydrofolate in the cytosol. phosphoribosylglycinamide formyltransferase, irreversible (EC 2.1.2.2), encoded by ERR2221267.contigs.RAST.CDS.2700. MetaNetX MNXR2551.
- ATP + N2-Formyl-N1-(5-phospho-D-ribosyl)glycinamide + L-glutamine + Water => ADP + 2-(Formamido)-N1-(5-phospho-D-ribosyl)acetamidine + L-glutamate + proton + hydrogenphosphate in the cytosol. Phosphoribosylformylglycinamidine Synthase (EC 6.3.5.3), encoded by unknown gene and ERR2221267.contigs.RAST.CDS.1893 and ERR2221267.contigs.RAST.CDS.1893. MetaNetX MNXR103165.
- ATP + 2-(Formamido)-N1-(5-phospho-D-ribosyl)acetamidine => ADP + 5-amino-1-(5-phospho-D-ribosyl)imidazole + 2 proton + hydrogenphosphate in the cytosol. phosphoribosylaminoimidazole synthase (EC 6.3.3.1), encoded by ERR2221267.contigs.RAST.CDS.1906. MetaNetX MNXR103157.
- 5-amino-1-(5-phospho-D-ribosyl)imidazole + ATP + Bicarbonate => 5-amino-1-(5-phospho-D-ribosyl)imidazole-4-carboxylate + ADP + proton + hydrogenphosphate in the cytosol. Phosphoribosylaminoimidazole carboxylase (EC 4.1.1.21), encoded by ERR2221267.contigs.RAST.CDS.340 and unknown gene. MetaNetX MNXR79878.
- 5-amino-1-(5-phospho-D-ribosyl)imidazole-4-carboxylate + L-aspartate + ATP => (S)-2-[5-Amino-1-(5-phospho-D-ribosyl)imidazole-4-carboxamido]succinate + ADP + proton + hydrogenphosphate in the cytosol. phosphoribosylaminoimidazolesuccinocarboxamide synthase (EC 6.3.2.6), encoded by ERR2221267.contigs.RAST.CDS.3939. MetaNetX MNXR103158.
- ATP + Formate + N1-(5-Phospho-D-ribosyl)glycinamide => ADP + N2-Formyl-N1-(5-phospho-D-ribosyl)glycinamide + proton + hydrogenphosphate in the cytosol. GAR transformylase-T (EC 2.1.2.-), encoded by ERR2221267.contigs.RAST.CDS.3533. MetaNetX MNXR2552.

Genes: ERR2221267.contigs.RAST.CDS.1411, ERR2221267.contigs.RAST.CDS.2323, ERR2221267.contigs.RAST.CDS.1938, ERR2221267.contigs.RAST.CDS.340, ERR2221267.contigs.RAST.CDS.2700, ERR2221267.contigs.RAST.CDS.3533, ERR2221267.contigs.RAST.CDS.974, ERR2221267.contigs.RAST.CDS.496, ERR2221267.contigs.RAST.CDS.3140, ERR2221267.contigs.RAST.CDS.1906, ERR2221267.contigs.RAST.CDS.3939, ERR2221267.contigs.RAST.CDS.1893

Subsystem: Purine synthesis